One subsystem of MAG9 (Sahak212/metabolic_models), a genome-scale metabolic model of an organism or community that the file does not name: 6 reactions and 1 gene.

reaction | equation | compartment | EC | gene rule | PMID
Dodecanoyl-[acyl-carrier-protein] hydrolase | H2O + Dodecanoyl-ACP -> H+ + ACP + ddca | cytosol | 3.1.2.21 | contig_422_pilon_pilon_206083_208284 | -
fatty-acyl-ACP hydrolase | H2O + Decanoyl-ACP -> H+ + ACP + Decanoate | cytosol | 3.1.2.14 | - | -
fatty-acyl-ACP hydrolase | H2O + Myristoyl-ACP -> H+ + ACP + Myristic acid | cytosol | 3.1.2.14 | - | -
fatty-acyl-ACP hydrolase | H2O + Octanoyl-ACP -> H+ + ACP + octanoate | cytosol | 3.1.2.14 | - | -
fatty-acyl-ACP hydrolase | H2O + Octadecanoyl-ACP -> H+ + ACP + ocdca | cytosol | 3.1.2.14 | - | -
RXN-9548 | H2O + Stearoyl-[acyl-carrier protein] -> H+ + ACP + ocdca | cytosol | 3.1.2.14 | - | -

Subsystem: palmitoleate biosynthesis II (plants and bacteria)